Glycerophospholipid Metabolism in Escherichia coli str. K-12 substr. MG1655 (part 1 of 2)
Subsystem of iAF1260 (vmspereira/MEWpy), a genome-scale metabolic model of Escherichia coli str. K-12 substr. MG1655. It holds 225 reactions and 20 genes.

1. Phospholipase A2 phosphatidylethanolamine n C141 p, EC 3.1.1.4
   H2O + phosphatidylethanolamine ditetradec 7 enoyl n C141 → tetradecenoate n C141 + 1 Acyl sn glycero 3 phosphoethanolamine n C141 + H  (periplasm)
   Genes: pldA [b3821]

2. Lysophospholipase L1 2 acylglycerophosphoethanolamine n C141 p, EC 3.1.1.5
   1 Acyl sn glycero 3 phosphoethanolamine n C141 + H2O → tetradecenoate n C141 + sn Glycero 3 phosphoethanolamine + H  (periplasm)
   Genes: tesA [b0494]

3. Glycerophosphodiester phosphodiesterase Glycerophosphoethanolamine, EC 3.1.4.46
   sn Glycero 3 phosphoethanolamine + H2O → Glycerol 3 phosphate + Ethanolamine + H  (periplasm)
   Genes: glpQ [b2239]

4. phosphatidylglycerol phosphate phosphatase p n C140, EC 3.1.3.27
   Phosphatidylglycerophosphate didodecanoyl n C120 + H2O → Phosphate + Phosphatidylglycerol didodecanoyl n C120  (periplasm)
   Genes: pgpA [b0418] or pgpB [b1278]

5. Phospholipase A2 phosphatidylglycerol n C120 p, EC 3.1.1.4
   H2O + Phosphatidylglycerol didodecanoyl n C120 → 1 Acyl sn glycero 3 phosphoglycerol n C120 + H + Dodecanoate n C120  (periplasm)
   Genes: pldA [b3821]

6. Lysophospholipase L1 2 acylglycerophosphoglycerol n C120 p, EC 3.1.1.5
   H2O + 1 Acyl sn glycero 3 phosphoglycerol n C120 → Glycerophosphoglycerol + H + Dodecanoate n C120  (periplasm)
   Genes: tesA [b0494]

7. Glycerophosphodiester phosphodiesterase Glycerophosphoglycerol, EC 3.1.4.46
   Glycerophosphoglycerol + H2O → Glycerol 3 phosphate + Glycerol + H  (periplasm)
   Genes: glpQ [b2239]

8. cardiolipin synthase pic n C140
   2 Phosphatidylglycerol ditetradecanoyl n C140 ⇌ Glycerol + cardiolipin tetratetradecanoyl n C140  (periplasm)
   Genes: clsB [b0789] or clsA [b1249]

9. cardiolipin hydrolase p n C140
   H2O + cardiolipin tetratetradecanoyl n C140 → 1 2 ditetradecanoyl sn glycerol 3 phosphate + Phosphatidylglycerol ditetradecanoyl n C140 + H  (periplasm)

10. Phospholipase A2 phosphatidate n C140 p, EC 3.1.1.4
   1 2 ditetradecanoyl sn glycerol 3 phosphate + H2O → 1 tetradecanoyl sn glycerol 3 phosphate + tetradecanoate n C140 + H  (periplasm)
   Genes: pldA [b3821]

11. Lysophospholipase L1 2 acylglycerophosphotidate n C140 p, EC 3.1.1.5
   1 tetradecanoyl sn glycerol 3 phosphate + H2O → Glycerol 3 phosphate + tetradecanoate n C140 + H  (periplasm)
   Genes: tesA [b0494]

12. Phospholipase A1 phosphatidate n C140 p, EC 3.1.1.32
   1 2 ditetradecanoyl sn glycerol 3 phosphate + H2O → 2 tetradecanoyl sn glycerol 3 phosphate + tetradecanoate n C140  (periplasm)
   Genes: pldA [b3821]

13. Phosphatidate phosphatase pic n C140, EC 3.1.3.4
   1 2 ditetradecanoyl sn glycerol 3 phosphate + H2O → 1 2 Diacyl sn glycerol ditetradecanoyl n C140 + Phosphate  (periplasm)
   Genes: pgpB [b1278]

14. Phospholipase A1 phosphatidylglycerol n C140 p, EC 3.1.1.32
   Phosphatidylglycerol ditetradecanoyl n C140 + H2O → 2 Acyl sn glycero 3 phosphoglycerol n C140 + tetradecanoate n C140 + H  (periplasm)
   Genes: pldA [b3821]

15. Phospholipase A2 phosphatidylglycerol n C140 p, EC 3.1.1.4
   Phosphatidylglycerol ditetradecanoyl n C140 + H2O → 1 Acyl sn glycero 3 phosphoglycerol n C140 + tetradecanoate n C140 + H  (periplasm)
   Genes: pldA [b3821]

16. Lysophospholipase L1 2 acylglycerophosphoglycerol n C140 p, EC 3.1.1.5
   1 Acyl sn glycero 3 phosphoglycerol n C140 + H2O → Glycerophosphoglycerol + tetradecanoate n C140 + H  (periplasm)
   Genes: tesA [b0494]

17. cardiolipin synthase pic n C180
   2 Phosphatidylglycerol dioctadecanoyl n C180 ⇌ Glycerol + cardiolipin tetraoctadecanoyl n C180  (periplasm)
   Genes: clsB [b0789] or clsA [b1249]

18. cardiolipin hydrolase p n C180
   H2O + cardiolipin tetraoctadecanoyl n C180 → 1 2 dioctadecanoyl sn glycerol 3 phosphate + H + Phosphatidylglycerol dioctadecanoyl n C180  (periplasm)

19. Phospholipase A2 phosphatidate n C180 p, EC 3.1.1.4
   1 2 dioctadecanoyl sn glycerol 3 phosphate + H2O → 1 octadecanoyl sn glycerol 3 phosphate + octadecanoate n C180 + H  (periplasm)
   Genes: pldA [b3821]

20. Lysophospholipase L1 2 acylglycerophosphotidate n C180 p, EC 3.1.1.5
   1 octadecanoyl sn glycerol 3 phosphate + H2O → Glycerol 3 phosphate + octadecanoate n C180 + H  (periplasm)
   Genes: tesA [b0494]

21. Phospholipase A1 phosphatidate n C180 p, EC 3.1.1.32
   1 2 dioctadecanoyl sn glycerol 3 phosphate + H2O → 2 octadecanoyl sn glycerol 3 phosphate + octadecanoate n C180  (periplasm)
   Genes: pldA [b3821]

22. Phosphatidate phosphatase pic n C180, EC 3.1.3.4
   1 2 dioctadecanoyl sn glycerol 3 phosphate + H2O → Phosphate + 1 2 Diacyl sn glycerol dioctadecanoyl n C180  (periplasm)
   Genes: pgpB [b1278]

23. Phospholipase A2 phosphatidylglycerol n C180 p, EC 3.1.1.4
   H2O + Phosphatidylglycerol dioctadecanoyl n C180 → 1 Acyl sn glycero 3 phosphoglycerol n C180 + octadecanoate n C180 + H  (periplasm)
   Genes: pldA [b3821]

24. Lysophospholipase L1 2 acylglycerophosphoglycerol n C180 p, EC 3.1.1.5
   1 Acyl sn glycero 3 phosphoglycerol n C180 + H2O → octadecanoate n C180 + Glycerophosphoglycerol + H  (periplasm)
   Genes: tesA [b0494]

25. Phospholipase A1 phosphatidylglycerol n C180 p, EC 3.1.1.32
   H2O + Phosphatidylglycerol dioctadecanoyl n C180 → octadecanoate n C180 + 2 Acyl sn glycero 3 phosphoglycerol n C180 + H  (periplasm)
   Genes: pldA [b3821]

26. cardiolipin synthase pic n C141
   2 Phosphatidylglycerol ditetradec 7 enoyl n C141 ⇌ Glycerol + cardiolipin tetratetradec 7 enoyl n C141  (periplasm)
   Genes: clsB [b0789] or clsA [b1249]

27. cardiolipin hydrolase p n C141
   H2O + cardiolipin tetratetradec 7 enoyl n C141 → 1 2 ditetradec 7 enoyl sn glycerol 3 phosphate + Phosphatidylglycerol ditetradec 7 enoyl n C141 + H  (periplasm)

28. Phospholipase A1 phosphatidate n C141 p, EC 3.1.1.32
   1 2 ditetradec 7 enoyl sn glycerol 3 phosphate + H2O → tetradecenoate n C141 + 2 tetradec 7 enoyl sn glycerol 3 phosphate  (periplasm)
   Genes: pldA [b3821]

29. Phosphatidate phosphatase pic n C141, EC 3.1.3.4
   1 2 ditetradec 7 enoyl sn glycerol 3 phosphate + H2O → 1 2 Diacyl sn glycerol ditetradec 7 enoyl n C141 + Phosphate  (periplasm)
   Genes: pgpB [b1278]

30. Phospholipase A2 phosphatidate n C141 p, EC 3.1.1.4
   1 2 ditetradec 7 enoyl sn glycerol 3 phosphate + H2O → tetradecenoate n C141 + 1 tetradec 7 enoyl sn glycerol 3 phosphate + H  (periplasm)
   Genes: pldA [b3821]

31. Lysophospholipase L1 2 acylglycerophosphotidate n C141 p, EC 3.1.1.5
   1 tetradec 7 enoyl sn glycerol 3 phosphate + H2O → tetradecenoate n C141 + Glycerol 3 phosphate + H  (periplasm)
   Genes: tesA [b0494]

32. Phospholipase A2 phosphatidylglycerol n C141 p, EC 3.1.1.4
   H2O + Phosphatidylglycerol ditetradec 7 enoyl n C141 → tetradecenoate n C141 + 1 Acyl sn glycero 3 phosphoglycerol n C141 + H  (periplasm)
   Genes: pldA [b3821]

33. Lysophospholipase L1 2 acylglycerophosphoglycerol n C141 p, EC 3.1.1.5
   1 Acyl sn glycero 3 phosphoglycerol n C141 + H2O → tetradecenoate n C141 + Glycerophosphoglycerol + H  (periplasm)
   Genes: tesA [b0494]

34. Phospholipase A1 phosphatidylglycerol n C141 p, EC 3.1.1.32
   H2O + Phosphatidylglycerol ditetradec 7 enoyl n C141 → tetradecenoate n C141 + 2 Acyl sn glycero 3 phosphoglycerol n C141 + H  (periplasm)
   Genes: pldA [b3821]

35. cardiolipin synthase pic n C181
   2 Phosphatidylglycerol dioctadec 11 enoyl n C181 ⇌ Glycerol + cardiolipin tetraoctadec 11 enoyl n C181  (periplasm)
   Genes: clsB [b0789] or clsA [b1249]

36. cardiolipin hydrolase p n C181
   H2O + cardiolipin tetraoctadec 11 enoyl n C181 → 1 2 dioctadec 11 enoyl sn glycerol 3 phosphate + Phosphatidylglycerol dioctadec 11 enoyl n C181 + H  (periplasm)

37. Phospholipase A1 phosphatidate n C181 p, EC 3.1.1.32
   1 2 dioctadec 11 enoyl sn glycerol 3 phosphate + H2O → 2 octadec 11 enoyl sn glycerol 3 phosphate + octadecenoate n C181  (periplasm)
   Genes: pldA [b3821]

38. Phosphatidate phosphatase pic n C181, EC 3.1.3.4
   1 2 dioctadec 11 enoyl sn glycerol 3 phosphate + H2O → Phosphate + 1 2 Diacyl sn glycerol dioctadec 11 enoyl n C181  (periplasm)
   Genes: pgpB [b1278]

39. Phospholipase A2 phosphatidate n C181 p, EC 3.1.1.4
   1 2 dioctadec 11 enoyl sn glycerol 3 phosphate + H2O → 1 octadec 11 enoyl sn glycerol 3 phosphate + octadecenoate n C181 + H  (periplasm)
   Genes: pldA [b3821]

40. Lysophospholipase L1 2 acylglycerophosphotidate n C181 p, EC 3.1.1.5
   1 octadec 11 enoyl sn glycerol 3 phosphate + H2O → Glycerol 3 phosphate + octadecenoate n C181 + H  (periplasm)
   Genes: tesA [b0494]

41. Phospholipase A2 phosphatidylglycerol n C181 p, EC 3.1.1.4
   H2O + Phosphatidylglycerol dioctadec 11 enoyl n C181 → 1 Acyl sn glycero 3 phosphoglycerol n C181 + octadecenoate n C181 + H  (periplasm)
   Genes: pldA [b3821]

42. Lysophospholipase L1 2 acylglycerophosphoglycerol n C181 p, EC 3.1.1.5
   1 Acyl sn glycero 3 phosphoglycerol n C181 + H2O → Glycerophosphoglycerol + octadecenoate n C181 + H  (periplasm)
   Genes: tesA [b0494]

43. Phospholipase A1 phosphatidylglycerol n C181 p, EC 3.1.1.32
   H2O + Phosphatidylglycerol dioctadec 11 enoyl n C181 → 2 Acyl sn glycero 3 phosphoglycerol n C181 + octadecenoate n C181 + H  (periplasm)
   Genes: pldA [b3821]

44. cardiolipin synthase pic n C120
   2 Phosphatidylglycerol didodecanoyl n C120 ⇌ Glycerol + cardiolipin tetradodecanoyl n C120  (periplasm)
   Genes: clsB [b0789] or clsA [b1249]

45. cardiolipin hydrolase p n C120
   H2O + cardiolipin tetradodecanoyl n C120 → 1 2 didodecanoyl sn glycerol 3 phosphate + Phosphatidylglycerol didodecanoyl n C120 + H  (periplasm)

46. Phosphatidate phosphatase pic n C120, EC 3.1.3.4
   1 2 didodecanoyl sn glycerol 3 phosphate + H2O → 1 2 Diacyl sn glycerol didodecanoyl n C120 + Phosphate  (periplasm)
   Genes: pgpB [b1278]

47. Phospholipase A2 phosphatidate n C120 p, EC 3.1.1.4
   1 2 didodecanoyl sn glycerol 3 phosphate + H2O → 1 dodecanoyl sn glycerol 3 phosphate + H + Dodecanoate n C120  (periplasm)
   Genes: pldA [b3821]

48. Lysophospholipase L1 2 acylglycerophosphotidate n C120 p, EC 3.1.1.5
   H2O + 1 dodecanoyl sn glycerol 3 phosphate → Glycerol 3 phosphate + H + Dodecanoate n C120  (periplasm)
   Genes: tesA [b0494]

49. Phospholipase A1 phosphatidate n C120 p, EC 3.1.1.32
   1 2 didodecanoyl sn glycerol 3 phosphate + H2O → 2 dodecanoyl sn glycerol 3 phosphate + Dodecanoate n C120  (periplasm)
   Genes: pldA [b3821]

50. Phospholipase A1 phosphatidylglycerol n C120 p, EC 3.1.1.32
   H2O + Phosphatidylglycerol didodecanoyl n C120 → 2 Acyl sn glycero 3 phosphoglycerol n C120 + H + Dodecanoate n C120  (periplasm)
   Genes: pldA [b3821]

51. cardiolipin synthase pic n C160
   2 Phosphatidylglycerol dihexadecanoyl n C160 ⇌ cardiolipin tetrahexadecanoyl n C160 + Glycerol  (periplasm)
   Genes: clsB [b0789] or clsA [b1249]

52. cardiolipin hydrolase p n C160
   cardiolipin tetrahexadecanoyl n C160 + H2O → 1 2 dihexadecanoyl sn glycerol 3 phosphate + H + Phosphatidylglycerol dihexadecanoyl n C160  (periplasm)

53. Phosphatidate phosphatase pic n C160, EC 3.1.3.4
   1 2 dihexadecanoyl sn glycerol 3 phosphate + H2O → 1 2 Diacyl sn glycerol dihexadecanoyl n C160 + Phosphate  (periplasm)
   Genes: pgpB [b1278]

54. Phospholipase A2 phosphatidate n C160 p, EC 3.1.1.4
   1 2 dihexadecanoyl sn glycerol 3 phosphate + H2O → 1 hexadecanoyl sn glycerol 3 phosphate + H + Hexadecanoate n C160  (periplasm)
   Genes: pldA [b3821]

55. Lysophospholipase L1 2 acylglycerophosphotidate n C160 p, EC 3.1.1.5
   H2O + 1 hexadecanoyl sn glycerol 3 phosphate → Glycerol 3 phosphate + H + Hexadecanoate n C160  (periplasm)
   Genes: tesA [b0494]

56. Phospholipase A1 phosphatidate n C160 p, EC 3.1.1.32
   1 2 dihexadecanoyl sn glycerol 3 phosphate + H2O → 2 hexadecanoyl sn glycerol 3 phosphate + Hexadecanoate n C160  (periplasm)
   Genes: pldA [b3821]

57. Phospholipase A2 phosphatidylglycerol n C160 p, EC 3.1.1.4
   H2O + Phosphatidylglycerol dihexadecanoyl n C160 → 1 Acyl sn glycero 3 phosphoglycerol n C160 + H + Hexadecanoate n C160  (periplasm)
   Genes: pldA [b3821]

58. Lysophospholipase L1 2 acylglycerophosphoglycerol n C160 p, EC 3.1.1.5
   H2O + 1 Acyl sn glycero 3 phosphoglycerol n C160 → Glycerophosphoglycerol + H + Hexadecanoate n C160  (periplasm)
   Genes: tesA [b0494]

59. Phospholipase A1 phosphatidylglycerol n C160 p, EC 3.1.1.32
   H2O + Phosphatidylglycerol dihexadecanoyl n C160 → 2 Acyl sn glycero 3 phosphoglycerol n C160 + H + Hexadecanoate n C160  (periplasm)
   Genes: pldA [b3821]

60. cardiolipin synthase pic n C161
   2 Phosphatidylglycerol dihexadec 9 enoyl n C161 ⇌ Glycerol + cardiolipin tetrahexadec 9 enoyl n C161  (periplasm)
   Genes: clsB [b0789] or clsA [b1249]

61. cardiolipin hydrolase p n C161
   H2O + cardiolipin tetrahexadec 9 enoyl n C161 → Phosphatidylglycerol dihexadec 9 enoyl n C161 + 1 2 dihexadec 9 enoyl sn glycerol 3 phosphate + H  (periplasm)

62. Phosphatidate phosphatase pic n C161, EC 3.1.3.4
   H2O + 1 2 dihexadec 9 enoyl sn glycerol 3 phosphate → 1 2 Diacyl sn glycerol dihexadec 9 enoyl n C161 + Phosphate  (periplasm)
   Genes: pgpB [b1278]

63. Phospholipase A2 phosphatidate n C161 p, EC 3.1.1.4
   H2O + 1 2 dihexadec 9 enoyl sn glycerol 3 phosphate → 1 hexadec 9 enoyl sn glycerol 3 phosphate + Hexadecenoate n C161 + H  (periplasm)
   Genes: pldA [b3821]

64. Lysophospholipase L1 2 acylglycerophosphotidate n C161 p, EC 3.1.1.5
   1 hexadec 9 enoyl sn glycerol 3 phosphate + H2O → Glycerol 3 phosphate + Hexadecenoate n C161 + H  (periplasm)
   Genes: tesA [b0494]

65. Phospholipase A1 phosphatidate n C161 p, EC 3.1.1.32
   H2O + 1 2 dihexadec 9 enoyl sn glycerol 3 phosphate → Hexadecenoate n C161 + 2 hexadec 9 enoyl sn glycerol 3 phosphate  (periplasm)
   Genes: pldA [b3821]

66. Phospholipase A1 phosphatidylglycerol n C161 p, EC 3.1.1.32
   Phosphatidylglycerol dihexadec 9 enoyl n C161 + H2O → 2 Acyl sn glycero 3 phosphoglycerol n C161 + Hexadecenoate n C161 + H  (periplasm)
   Genes: pldA [b3821]

67. Phospholipase A2 phosphatidylglycerol n C161 p, EC 3.1.1.4
   Phosphatidylglycerol dihexadec 9 enoyl n C161 + H2O → Hexadecenoate n C161 + 1 Acyl sn glycero 3 phosphoglycerol n C161 + H  (periplasm)
   Genes: pldA [b3821]

68. Lysophospholipase L1 2 acylglycerophosphoglycerol n C161 p, EC 3.1.1.5
   1 Acyl sn glycero 3 phosphoglycerol n C161 + H2O → Glycerophosphoglycerol + Hexadecenoate n C161 + H  (periplasm)
   Genes: tesA [b0494]

69. Lysophospholipase L2 2 acylglycerophosphotidate n C161, EC 3.1.1.5
   2 hexadec 9 enoyl sn glycerol 3 phosphate + H2O → Hexadecenoate n C161 + 2 H + Glycerol 3 phosphate  (cytosol)
   Genes: pldB [b3825]

70. Phosphatidylglycerol synthase n C141, EC 2.7.8.5
   CDP 1 2 ditetradec 7 enoylglycerol + Glycerol 3 phosphate → Phosphatidylglycerophosphate ditetradec 7 enoyl n C141 + H + CMP  (cytosol)
   Genes: pgsA [b1912]

71. phosphatidylglycerol phosphate phosphatase n C141, EC 3.1.3.27
   Phosphatidylglycerophosphate ditetradec 7 enoyl n C141 + H2O → Phosphatidylglycerol ditetradec 7 enoyl n C141 + Phosphate  (cytosol)
   Genes: pgpA [b0418] or pgpB [b1278]

72. Lysophospholipase L2 acyltransferase 2 acyl glycerophosphoglycerol n C141
   2 Acyl sn glycero 3 phosphoglycerol n C141 + Phosphatidylglycerol ditetradec 7 enoyl n C141 → Glycerophosphoglycerol + acyl phosphatidylglycerol n C141  (cytosol)
   Genes: pldB [b3825]

73. Glycerophosphodiester phosphodiesterase Glycerophosphoglycerol, EC 3.1.4.46
   Glycerophosphoglycerol + H2O → H + Glycerol + Glycerol 3 phosphate  (cytosol)
   Genes: ugpQ [b3449]

74. Phosphatidylglycerol synthase n C140, EC 2.7.8.5
   CDP 1 2 ditetradecanoylglycerol + Glycerol 3 phosphate → Phosphatidylglycerophosphate ditetradecanoyl n C140 + H + CMP  (cytosol)
   Genes: pgsA [b1912]

75. phosphatidylglycerol phosphate phosphatase n C140, EC 3.1.3.27
   Phosphatidylglycerophosphate ditetradecanoyl n C140 + H2O → Phosphatidylglycerol ditetradecanoyl n C140 + Phosphate  (cytosol)
   Genes: pgpA [b0418] or pgpB [b1278]

76. Lysophospholipase L2 acyltransferase 2 acyl glycerophosphoglycerol n C140
   2 Acyl sn glycero 3 phosphoglycerol n C140 + Phosphatidylglycerol ditetradecanoyl n C140 → Glycerophosphoglycerol + acyl phosphatidylglycerol n C140  (cytosol)
   Genes: pldB [b3825]

77. Lysophospholipase L2 acyltransferase 2 acyl glycerophosphoethanolamine n C140
   Phosphatidylglycerol ditetradecanoyl n C140 + 2 Acyl sn glycero 3 phosphoethanolamine n C140 → sn Glycero 3 phosphoethanolamine + acyl phosphatidylglycerol n C140  (cytosol)
   Genes: pldB [b3825]

78. Glycerophosphodiester phosphodiesterase Glycerophosphoethanolamine, EC 3.1.4.46
   sn Glycero 3 phosphoethanolamine + H2O → H + Ethanolamine + Glycerol 3 phosphate  (cytosol)
   Genes: ugpQ [b3449]

79. Phosphatidylglycerol synthase n C120, EC 2.7.8.5
   CDP 1 2 didodecanoylglycerol + Glycerol 3 phosphate → H + Phosphatidylglycerophosphate didodecanoyl n C120 + CMP  (cytosol)
   Genes: pgsA [b1912]

80. phosphatidylglycerol phosphate phosphatase n C140, EC 3.1.3.27
   Phosphatidylglycerophosphate didodecanoyl n C120 + H2O → Phosphatidylglycerol didodecanoyl n C120 + Phosphate  (cytosol)
   Genes: pgpA [b0418] or pgpB [b1278]

81. Lysophospholipase L2 acyltransferase 2 acyl glycerophosphoglycerol n C120
   2 Acyl sn glycero 3 phosphoglycerol n C120 + Phosphatidylglycerol didodecanoyl n C120 → acyl phosphatidylglycerol n C120 + Glycerophosphoglycerol  (cytosol)
   Genes: pldB [b3825]

82. Lysophospholipase L2 acyltransferase 2 acyl glycerophosphoethanolamine n C120
   2 Acyl sn glycero 3 phosphoethanolamine n C120 + Phosphatidylglycerol didodecanoyl n C120 → sn Glycero 3 phosphoethanolamine + acyl phosphatidylglycerol n C120  (cytosol)
   Genes: pldB [b3825]

83. Phosphatidylglycerol synthase n C180, EC 2.7.8.5
   CDP 1 2 dioctadecanoylglycerol + Glycerol 3 phosphate → H + CMP + Phosphatidylglycerophosphate dioctadecanoyl n C180  (cytosol)
   Genes: pgsA [b1912]

84. phosphatidylglycerol phosphate phosphatase n C180, EC 3.1.3.27
   H2O + Phosphatidylglycerophosphate dioctadecanoyl n C180 → Phosphatidylglycerol dioctadecanoyl n C180 + Phosphate  (cytosol)
   Genes: pgpA [b0418] or pgpB [b1278]

85. Lysophospholipase L2 acyltransferase 2 acyl glycerophosphoglycerol n C180
   2 Acyl sn glycero 3 phosphoglycerol n C180 + Phosphatidylglycerol dioctadecanoyl n C180 → Glycerophosphoglycerol + acyl phosphatidylglycerol n C180  (cytosol)
   Genes: pldB [b3825]

86. Lysophospholipase L2 acyltransferase 2 acyl glycerophosphoethanolamine n C180
   Phosphatidylglycerol dioctadecanoyl n C180 + 2 Acyl sn glycero 3 phosphoethanolamine n C180 → sn Glycero 3 phosphoethanolamine + acyl phosphatidylglycerol n C180  (cytosol)
   Genes: pldB [b3825]

87. Phosphatidylglycerol synthase n C181, EC 2.7.8.5
   CDP 1 2 dioctadec 11 enoylglycerol + Glycerol 3 phosphate → H + CMP + Phosphatidylglycerophosphate dioctadec 11 enoyl n C181  (cytosol)
   Genes: pgsA [b1912]

88. phosphatidylglycerol phosphate phosphatase n C181, EC 3.1.3.27
   H2O + Phosphatidylglycerophosphate dioctadec 11 enoyl n C181 → Phosphatidylglycerol dioctadec 11 enoyl n C181 + Phosphate  (cytosol)
   Genes: pgpA [b0418] or pgpB [b1278]

89. cyclopropane fatty acid synthase Phosphatidylglycerol n C180, EC 2.1.1.79
   2 S Adenosyl L methionine + Phosphatidylglycerol dioctadec 11 enoyl n C181 → 2 H + 2 S Adenosyl L homocysteine + cyclopropane phosphatidylglycerol dioctadec 11 12 cyclo anoyl n C180 cyclo  (cytosol)
   Genes: cfa [b1661]

90. Lysophospholipase L2 acyltransferase 2 acyl glycerophosphoglycerol n C181
   2 Acyl sn glycero 3 phosphoglycerol n C181 + Phosphatidylglycerol dioctadec 11 enoyl n C181 → acyl phosphatidylglycerol n C181 + Glycerophosphoglycerol  (cytosol)
   Genes: pldB [b3825]

91. Lysophospholipase L2 acyltransferase 2 acyl glycerophosphoethanolamine n C181
   Phosphatidylglycerol dioctadec 11 enoyl n C181 + 2 Acyl sn glycero 3 phosphoethanolamine n C181 → acyl phosphatidylglycerol n C181 + sn Glycero 3 phosphoethanolamine  (cytosol)
   Genes: pldB [b3825]

92. Phosphatidylglycerol synthase n C160, EC 2.7.8.5
   CDP 1 2 dihexadecanoylglycerol + Glycerol 3 phosphate → H + Phosphatidylglycerophosphate dihexadecanoyl n C160 + CMP  (cytosol)
   Genes: pgsA [b1912]

93. phosphatidylglycerol phosphate phosphatase n C160, EC 3.1.3.27
   Phosphatidylglycerophosphate dihexadecanoyl n C160 + H2O → Phosphatidylglycerol dihexadecanoyl n C160 + Phosphate  (cytosol)
   Genes: pgpA [b0418] or pgpB [b1278]

94. Lysophospholipase L2 acyltransferase 2 acyl glycerophosphoglycerol n C160
   2 Acyl sn glycero 3 phosphoglycerol n C160 + Phosphatidylglycerol dihexadecanoyl n C160 → Glycerophosphoglycerol + acyl phosphatidylglycerol n C160  (cytosol)
   Genes: pldB [b3825]

95. Lysophospholipase L2 acyltransferase 2 acyl glycerophosphoethanolamine n C160
   Phosphatidylglycerol dihexadecanoyl n C160 + 2 Acyl sn glycero 3 phosphoethanolamine n C160 → sn Glycero 3 phosphoethanolamine + acyl phosphatidylglycerol n C160  (cytosol)
   Genes: pldB [b3825]

96. Phosphatidylglycerol synthase n C161, EC 2.7.8.5
   CDP 1 2 dihexadec 9 enoylglycerol + Glycerol 3 phosphate → H + Phosphatidylglycerophosphate dihexadec 9 enoyl n C161 + CMP  (cytosol)
   Genes: pgsA [b1912]

97. phosphatidylglycerol phosphate phosphatase n C161, EC 3.1.3.27
   Phosphatidylglycerophosphate dihexadec 9 enoyl n C161 + H2O → Phosphatidylglycerol dihexadec 9 enoyl n C161 + Phosphate  (cytosol)
   Genes: pgpA [b0418] or pgpB [b1278]

98. Lysophospholipase L2 acyltransferase 2 acyl glycerophosphoglycerol n C161
   2 Acyl sn glycero 3 phosphoglycerol n C161 + Phosphatidylglycerol dihexadec 9 enoyl n C161 → Glycerophosphoglycerol + acyl phosphatidylglycerol n C161  (cytosol)
   Genes: pldB [b3825]

99. cyclopropane fatty acid synthase Phosphatidylglycerol n C160, EC 2.1.1.79
   2 S Adenosyl L methionine + Phosphatidylglycerol dihexadec 9 enoyl n C161 → 2 H + 2 S Adenosyl L homocysteine + cyclopropane phosphatidylglycerol dihexadec 9 10 cyclo anoyl n C160 cyclo  (cytosol)
   Genes: cfa [b1661]

100. Lysophospholipase L2 acyltransferase 2 acyl glycerophosphoethanolamine n C161
   Phosphatidylglycerol dihexadec 9 enoyl n C161 + 2 Acyl sn glycero 3 phosphoethanolamine n C161 → sn Glycero 3 phosphoethanolamine + acyl phosphatidylglycerol n C161  (cytosol)
   Genes: pldB [b3825]

101. glycerol 3 phosphate acyltransferase C120, EC 2.3.1.15
   Dodecanoyl ACP n C120ACP + Glycerol 3 phosphate → 1 dodecanoyl sn glycerol 3 phosphate + acyl carrier protein  (cytosol)
   Genes: plsB [b4041]

102. 1 tetradecanoyl sn glycerol 3 phosphate O acyltransferase n C120, EC 2.3.1.51
   Dodecanoyl ACP n C120ACP + 1 dodecanoyl sn glycerol 3 phosphate → acyl carrier protein + 1 2 didodecanoyl sn glycerol 3 phosphate  (cytosol)
   Genes: plsC [b3018]

103. CDP diacylglycerol synthetase n C120, EC 2.7.7.41
   H + CTP + 1 2 didodecanoyl sn glycerol 3 phosphate → Diphosphate + CDP 1 2 didodecanoylglycerol  (cytosol)
   Genes: cdsA [b0175]

104. Phosphatidylserine syntase n C120, EC 2.7.8.8
   L Serine + CDP 1 2 didodecanoylglycerol → H + phosphatidylserine didodecanoyl n C120 + CMP  (cytosol)
   Genes: pssA [b2585]

105. Phosphatidylserine decarboxylase n C120, EC 4.1.1.65
   H + phosphatidylserine didodecanoyl n C120 → CO2 + phosphatidylethanolamine didodecanoyl n C120  (cytosol)
   Genes: psd [b4160]

106. CDP Diacylglycerol pyrophostatase n C120, EC 3.6.1.26
   CDP 1 2 didodecanoylglycerol + H2O → 2 H + CMP + 1 2 didodecanoyl sn glycerol 3 phosphate  (cytosol)
   Genes: cdh [b3918]

107. Phosphatidate phosphatase n C120, EC 3.1.3.4
   H2O + 1 2 didodecanoyl sn glycerol 3 phosphate → 1 2 Diacyl sn glycerol didodecanoyl n C120 + Phosphate  (cytosol)
   Genes: pgpB [b1278]

108. diacylglycerol kinase n C120, EC 2.7.1.107
   1 2 Diacyl sn glycerol didodecanoyl n C120 + ATP → H + ADP + 1 2 didodecanoyl sn glycerol 3 phosphate  (cytosol)
   Genes: dgkA [b4042]

109. glycerol 3 phosphate acyltransferase C161, EC 2.3.1.15
   cis hexadec 9 enoyl acyl carrier protein n C161 + Glycerol 3 phosphate → 1 hexadec 9 enoyl sn glycerol 3 phosphate + acyl carrier protein  (cytosol)
   Genes: plsB [b4041]

110. 1 hexadec 7 enoyl sn glycerol 3 phosphate O acyltransferase n C161, EC 2.3.1.51
   1 hexadec 9 enoyl sn glycerol 3 phosphate + cis hexadec 9 enoyl acyl carrier protein n C161 → 1 2 dihexadec 9 enoyl sn glycerol 3 phosphate + acyl carrier protein  (cytosol)
   Genes: plsC [b3018]

111. CDP diacylglycerol synthetase n C161, EC 2.7.7.41
   H + CTP + 1 2 dihexadec 9 enoyl sn glycerol 3 phosphate → Diphosphate + CDP 1 2 dihexadec 9 enoylglycerol  (cytosol)
   Genes: cdsA [b0175]

112. Phosphatidylserine syntase n C161, EC 2.7.8.8
   L Serine + CDP 1 2 dihexadec 9 enoylglycerol → H + phosphatidylserine dihexadec 9 enoyl n C161 + CMP  (cytosol)
   Genes: pssA [b2585]

113. Phosphatidylserine decarboxylase n C161, EC 4.1.1.65
   H + phosphatidylserine dihexadec 9 enoyl n C161 → CO2 + phosphatidylethanolamine dihexadec 9enoyl n C161  (cytosol)
   Genes: psd [b4160]

114. cyclopropane fatty acid synthase Phosphatidylethanolamine n C160, EC 2.1.1.79
   2 S Adenosyl L methionine + phosphatidylethanolamine dihexadec 9enoyl n C161 → 2 H + cyclopropane phosphatidylethanolamine dihexadec 9 10 cyclo anoyl n C160 cyclo + 2 S Adenosyl L homocysteine  (cytosol)
   Genes: cfa [b1661]